# Methane metabolism - Streptomyces sp. PBH53
KEGG pathway stpb00680
Organism: Streptomyces sp. PBH53 (Prokaryotes > Bacteria > Actinomycetota > Streptomyces)
Projected from a reference pathway through KEGG orthologs, so not all of it need apply to this organism.
Class: Metabolism > Energy metabolism

## Serine biosynthesis, glycerate-3P => serine (module M00020, complete in this genome)
(1) 3-Phospho-D-glycerate => 3-Phosphonooxypyruvate. 3-Phospho-D-glycerate + NAD+ <=> 3-Phosphonooxypyruvate + NADH + H+ (R01513, EC 1.1.1.95). Catalysed by D-3-phosphoglycerate dehydrogenase / 2-oxoglutarate reductase: QR97_09110, QR97_24655, QR97_38955.
(2) 3-Phosphonooxypyruvate => O-Phospho-L-serine. O-Phospho-L-serine + 2-Oxoglutarate <=> 3-Phosphonooxypyruvate + L-Glutamate (R04173, EC 2.6.1.52). Catalysed by phosphoserine aminotransferase: QR97_15330.
(3) O-Phospho-L-serine => L-Serine. O-Phospho-L-serine + H2O <=> L-Serine + Orthophosphate (R00582, EC 3.1.3.3). Catalysed by phosphoserine phosphatase: QR97_29280.

## F420 biosynthesis, archaea (module M00378, partly present)
(1) 5-Amino-6-(1-D-ribitylamino)uracil => 5-Amino-5-(4-hydroxybenzyl)-6-(D-ribitylimino)-5,6-dihydrouracil. 5-Amino-6-(1-D-ribitylamino)uracil + L-Tyrosine + S-Adenosyl-L-methionine <=> 5-Amino-5-(4-hydroxybenzyl)-6-(D-ribitylimino)-5,6-dihydrouracil + Iminoglycine + L-Methionine + 5'-Deoxyadenosine (R12161, EC 2.5.1.147). Catalysed by FO synthase: fbiC (QR97_14930).
(2) 5-Amino-5-(4-hydroxybenzyl)-6-(D-ribitylimino)-5,6-dihydrouracil => 7,8-Didemethyl-8-hydroxy-5-deazariboflavin. 5-Amino-5-(4-hydroxybenzyl)-6-(D-ribitylimino)-5,6-dihydrouracil + S-Adenosyl-L-methionine <=> 7,8-Didemethyl-8-hydroxy-5-deazariboflavin + Ammonia + L-Methionine + 5'-Deoxyadenosine (R12162, EC 4.3.1.32). Catalysed by FO synthase: fbiC.
(3) New starting compound: (2S)-2-Phospholactate => (2S)-Lactyl-2-diphospho-5'-guanosine. (2S)-2-Phospholactate + GTP <=> (2S)-Lactyl-2-diphospho-5'-guanosine + Diphosphate (R09397, EC 2.7.7.68). Catalysed by 2-phospho-L-lactate/phosphoenolpyruvate guanylyltransferase: QR97_09400.
(4) (2S)-Lactyl-2-diphospho-5'-guanosine + 7,8-Didemethyl-8-hydroxy-5-deazariboflavin => Coenzyme F420-0. 7,8-Didemethyl-8-hydroxy-5-deazariboflavin + (2S)-Lactyl-2-diphospho-5'-guanosine <=> Coenzyme F420-0 + GMP (R09398, EC 2.7.8.28). Catalysed by LPPG:FO 2-phospho-L-lactate transferase: QR97_00505.
(5) Coenzyme F420-0 => Coenzyme F420-1. Coenzyme F420-0 + GTP + L-Glutamate <=> Coenzyme F420-1 + GDP + Orthophosphate (R09399, EC 6.3.2.31). Catalysed by dehydro coenzyme F420 reductase / coenzyme F420-0:L-glutamate ligase / coenzyme F420-1:gamma-L-glutamate ligase: QR97_00500.
(6) Coenzyme F420-1 => Coenzyme F420. Coenzyme F420-1 + GTP + L-Glutamate <=> Coenzyme F420 + GDP + Orthophosphate (R09400, EC 6.3.2.34). Catalysed by dehydro coenzyme F420 reductase / coenzyme F420-0:L-glutamate ligase / coenzyme F420-1:gamma-L-glutamate ligase: QR97_00500.

## Formaldehyde assimilation, ribulose monophosphate pathway (module M00345, partly present)
(1) D-Ribulose 5-phosphate + Formaldehyde => D-arabino-Hex-3-ulose 6-phosphate. Reaction R05338. No gene is listed for this step.
(2) D-arabino-Hex-3-ulose 6-phosphate => D-Fructose 6-phosphate. Reaction R05339. No gene is listed for this step.
(3) D-Fructose 6-phosphate => D-Fructose 1,6-bisphosphate. ATP + D-Fructose 6-phosphate <=> ADP + D-Fructose 1,6-bisphosphate (R00756, EC 2.7.1.11). Catalysed by ATP-dependent phosphofructokinase / diphosphate-dependent phosphofructokinase: QR97_08555, QR97_20240, QR97_29085.
(4) D-Fructose 1,6-bisphosphate <=> D-Glyceraldehyde 3-phosphate. D-Fructose 1,6-bisphosphate <=> Glycerone phosphate + D-Glyceraldehyde 3-phosphate (R01068, EC 4.1.2.13). Catalysed by fructose-bisphosphate aldolase, class II: QR97_11700, QR97_32470.

## Further reactions
Glycine => L-Serine. 5,10-Methylenetetrahydrofolate + Glycine + H2O <=> Tetrahydrofolate + L-Serine (R00945, EC 2.1.2.1). Catalysed by glycine hydroxymethyltransferase: QR97_08255, QR97_08865, QR97_14255.
2-Phospho-D-glycerate <=> Phosphoenolpyruvate. 2-Phospho-D-glycerate <=> Phosphoenolpyruvate + H2O (R00658, EC 4.2.1.11). Catalysed by enolase 1/2/3: eno (QR97_19180).
Phosphoenolpyruvate => Oxaloacetate. Orthophosphate + Oxaloacetate <=> H2O + Phosphoenolpyruvate + CO2 (R00345, EC 4.1.1.31). Catalysed by phosphoenolpyruvate carboxylase: QR97_24095.
Oxaloacetate => (S)-Malate. (S)-Malate + NAD+ <=> Oxaloacetate + NADH + H+ (R00342, EC 1.1.1.37). Catalysed by malate dehydrogenase: QR97_24825.
Acetate <=> Acetyl phosphate. ATP + Acetate <=> ADP + Acetyl phosphate (R00315, EC 2.7.2.1). Catalysed by acetate kinase: QR97_08545.
Acetyl phosphate <=> Acetyl-CoA. Acetyl-CoA + Orthophosphate <=> CoA + Acetyl phosphate (R00230, EC 2.3.1.8). Catalysed by phosphate acetyltransferase: QR97_08550.
Acetate <=> Acetyl-CoA. ATP + Acetate + CoA <=> AMP + Diphosphate + Acetyl-CoA (R00235, EC 6.2.1.1). Catalysed by acetyl-CoA synthetase: QR97_16600, QR97_27510.
D-Glyceraldehyde 3-phosphate => (5-Formylfuran-3-yl)methyl phosphate. (5-Formylfuran-3-yl)methyl phosphate + Orthophosphate + 2 H2O <=> 2 D-Glyceraldehyde 3-phosphate (R10935, EC 4.2.3.153). Catalysed by (5-formylfuran-3-yl)methyl phosphate synthase: QR97_36545.
(2R)-3-Sulfolactate => 3-Sulfopyruvate. (2R)-3-Sulfolactate + NAD+ <=> 3-Sulfopyruvate + NADH + H+ (R07136, EC 1.1.1.37). Catalysed by malate dehydrogenase: QR97_24825.
D-Fructose 1,6-bisphosphate => D-Fructose 6-phosphate. D-Fructose 1,6-bisphosphate + H2O <=> D-Fructose 6-phosphate + Orthophosphate (R00762, EC 3.1.3.11). Catalysed by fructose-1,6-bisphosphatase II: QR97_04855.
L-Serine => 5,10-Methylenetetrahydromethanopterin. L-Serine + 5,6,7,8-Tetrahydromethanopterin <=> 5,10-Methylenetetrahydromethanopterin + Glycine + H2O (R09099, EC 2.1.2.1). Catalysed by glycine hydroxymethyltransferase: QR97_08255, QR97_08865, QR97_14255.
2-Phospho-D-glycerate <=> 3-Phospho-D-glycerate (R01518, EC 5.4.2.11). Catalysed by 2,3-bisphosphoglycerate-dependent phosphoglycerate mutase: QR97_15945; 2,3-bisphosphoglycerate-dependent phosphoglycerate mutase: QR97_25715.
Phosphoenolpyruvate => Enolpyruvoyl-2-diphospho-5'-guanosine. Phosphoenolpyruvate + GTP <=> Enolpyruvoyl-2-diphospho-5'-guanosine + Diphosphate (R12646, EC 2.7.7.105). Catalysed by 2-phospho-L-lactate/phosphoenolpyruvate guanylyltransferase: QR97_09400.
Enolpyruvoyl-2-diphospho-5'-guanosine + 7,8-Didemethyl-8-hydroxy-5-deazariboflavin => Dehydro coenzyme F420-0. Enolpyruvoyl-2-diphospho-5'-guanosine + 7,8-Didemethyl-8-hydroxy-5-deazariboflavin <=> GMP + Dehydro coenzyme F420-0 (R12648, EC 2.7.8.28). Catalysed by LPPG:FO 2-phospho-L-lactate transferase: QR97_00505.
Dehydro coenzyme F420-0 => Coenzyme F420-0. Coenzyme F420-0 + FMN <=> Dehydro coenzyme F420-0 + Reduced FMN (R12720, EC 1.3.8.17). Catalysed by dehydro coenzyme F420 reductase / coenzyme F420-0:L-glutamate ligase / coenzyme F420-1:gamma-L-glutamate ligase: QR97_00500.
Formate => CO2. Formate + NAD+ <=> H+ + CO2 + NADH (R00519, EC 1.17.1.9). Catalysed by formate dehydrogenase major subunit: QR97_36315; formate dehydrogenase iron-sulfur subunit: QR97_36255; formate dehydrogenase subunit gamma: QR97_10165, QR97_25970.
S-(Hydroxymethyl)glutathione => S-Formylglutathione. S-(Hydroxymethyl)glutathione + NAD+ <=> S-Formylglutathione + NADH + H+ (R06983, EC 1.1.1.284). Catalysed by S-(hydroxymethyl)glutathione dehydrogenase / alcohol dehydrogenase: QR97_02380, QR97_10300.

## Modules complete in this genome
Serine biosynthesis, glycerate-3P => serine (M00020)
